Alanine, aspartate and glutamate metabolism in Lactobacillus crispatus
Subsystem of Lactobacillus crispatus MV-1A-US (Tjmoutinho/Lactobacillus), a genome-scale metabolic model of Lactobacillus crispatus. It holds 8 reactions and 7 genes.
The model file names no subsystems; reactions are grouped by the subsystem or pathway that their identifiers have in BiGG, VMH, KEGG or MetaCyc, so a group may be only a fragment of its pathway.

1. Succinate-semialdehyde:NADP+ oxidoreductase (rxn00509_c), EC 1.2.1.16, 1.2.1.79
   H2O + NADP + 4-Oxobutanoate -> NADPH + Succinate + 2 H+  (cytosol)
   Genes: 575596_._3_._peg_._2138

2. N-Acetyl-L-aspartate amidohydrolase (rxn00345_c), EC 3.5.1.15
   H2O + N-Acetyl-L-aspartate <-> Acetate + L-Aspartate  (cytosol)
   Genes: 575596_._3_._peg_._1809

3. L-aspartate:L-glutamine amido-ligase (AMP-forming) (rxn00416_c), EC 6.3.5.4
   H2O + ATP + L-Aspartate + L-Glutamine -> PPi + AMP + L-Glutamate + 2 H+ + L-Asparagine  (cytosol)
   Genes: 575596_._3_._peg_._614

4. L-Glutamate:ammonia ligase (ADP-forming) (rxn00187_c), EC 6.3.1.2
   ATP + NH3 + L-Glutamate -> ADP + Phosphate + L-Glutamine + H+  (cytosol)
   Genes: 575596_._3_._peg_._1535

5. L-Aspartate:2-oxoglutarate aminotransferase (rxn00260_c), EC 2.6.1.1
   2-Oxoglutarate + L-Aspartate <-> L-Glutamate + Oxaloacetate  (cytosol)
   Genes: 575596_._3_._peg_._43

6. L-Aspartate:ammonia ligase (AMP-forming) (rxn00340_c), EC 6.3.1.1, 6.3.5.4
   ATP + NH3 + L-Aspartate -> PPi + AMP + 2 H+ + L-Asparagine  (cytosol)
   Genes: 575596_._3_._peg_._790

7. Succinate-semialdehyde:NAD+ oxidoreductase (rxn00508_c), EC 1.2.1.16, 1.2.1.24
   H2O + NAD + 4-Oxobutanoate -> NADH + Succinate + 2 H+  (cytosol)
   Genes: 575596_._3_._peg_._2138

8. Carbon-dioxide:ammonia ligase (ADP-forming,carbamate-phosphorylating) (rxn00113_c), EC 6.3.4.16, 6.3.4.16-
   H2O + 2 ATP + CO2 + NH3 <-> 2 ADP + Phosphate + 3 H+ + Carbamoylphosphate  (cytosol)
   Genes: 575596_._3_._peg_._528